Pathway: Two-component system - Mesorhizobium sp. ANAO-SY3R2
KEGG pathway mess02020
Organism: Mesorhizobium sp. ANAO-SY3R2 (Prokaryotes > Bacteria > Alphaproteobacteria > Mesorhizobium)
Derived from the reference map by orthology, which does not show that the pathway is active here.
Class: Environmental Information Processing > Signal transduction

[Interactions and regulation (reference wiring, genes placed by orthology)]
Orthophosphate is linked to ABSY17_20105 [phoR] (relation type not given).
ABSY17_20105 [phoR] activates phoB by phosphorylation.
Potassium cation is linked to ABSY17_09075 [envZ] (relation type not given).
ABSY17_09075 [envZ] activates ABSY17_09085 [ompR] by phosphorylation.
L-Noradrenaline/L-Adrenaline activates ABSY17_13855 [qseC].
ABSY17_13855 [qseC] activates ABSY17_13860 [qseB] by phosphorylation.
ABSY17_13860 [qseB] induces expression of ABSY17_08085 [fliC] group (ABSY17_08085 [fliC], ABSY17_08090 [fliC], ABSY17_08095 [fliC], ABSY17_08100 [fliC], ABSY17_08105 [fliC], ABSY17_08110 [fliC]) and motA.
Potassium cation activates ABSY17_21575 [kdpD].
ABSY17_21575 [kdpD] activates ABSY17_21570 [kdpE] by phosphorylation.
ABSY17_21570 [kdpE] induces expression of kdpA, kdpB and kdpC.
ABSY17_21255 [tctE] activates ABSY17_21250 [tctD] by phosphorylation.
ABSY17_21250 [tctD] induces expression of ABSY17_09805 [tctA]/ABSY17_19605 [tctA]/ABSY17_21230 [tctA], ABSY17_09800 [tctB]/ABSY17_19610 [tctB]/ABSY17_21235 [tctB] and ABSY17_21240 [tctC].
ABSY17_22935 [glnD] activates ABSY17_12820 [glnB].
ABSY17_12820 [glnB] activates ABSY17_12725 [glnL].
ABSY17_12725 [glnL] activates ntrC by phosphorylation.
ntrC induces expression of glnA group (glnA, ABSY17_07330 [glnA], ABSY17_07555 [glnA], ABSY17_12790 [glnA], ABSY17_19325 [glnA], ABSY17_19365 [glnA]).
Nitrogen is linked to ABSY17_12725 [glnL] and ABSY17_12735 [ntrY] (relation type not given).
ABSY17_12735 [ntrY] activates ABSY17_12740 [ntrX] by phosphorylation.
L-Noradrenaline/L-Adrenaline is linked to ABSY17_13855 [qseC] (relation type not given).
ABSY17_23820 [chvG] activates ABSY17_23825 [chvI] by phosphorylation.
The complex of ABSY17_20575 [cheA]/ABSY17_22495 [cheA] + ABSY17_19075 [mcp] group (ABSY17_19075 [mcp], ABSY17_20560 [mcp], ABSY17_22465 [mcp], ABSY17_22480 [mcp], ABSY17_24235 [mcp]) + ABSY17_20580 [cheW]/ABSY17_22500 [cheW] activates ABSY17_08585 [cheY] group (ABSY17_08585 [cheY], ABSY17_20570 [cheY], ABSY17_20595 [cheY], ABSY17_22490 [cheY], ABSY17_22515 [cheY]) and ABSY17_20590 [cheB]/ABSY17_22510 [cheB] by phosphorylation.
ABSY17_20590 [cheB]/ABSY17_22510 [cheB] inhibits ABSY17_19075 [mcp] group by demethylation.
ABSY17_20585 [cheR]/ABSY17_22505 [cheR] activates ABSY17_19075 [mcp] group by methylation.
ABSY17_18255 [divJ] activates ABSY17_12305 [pleD] and ABSY17_12300 [divK] by phosphorylation.
ABSY17_12300 [divK] activates ABSY17_11810 [pleC]/ABSY17_18060 [pleC].
ABSY17_12300 [divK] indirectly inhibits cckA.
cckA activates chpT by phosphorylation.
chpT inhibits cpdR by phosphorylation.
chpT activates ctrA/ABSY17_15000 [ctrA] by phosphorylation.
ABSY17_11810 [pleC]/ABSY17_18060 [pleC] activates ABSY17_12305 [pleD] by phosphorylation.
ABSY17_12305 [pleD] is linked to 3',5'-Cyclic diGMP (relation type not given).
Oxygen is linked to ABSY17_04345 [fixL] (relation type not given).
ABSY17_04345 [fixL] activates fixJ by phosphorylation.
fixJ induces expression of ABSY17_04360 [fixK]/ABSY17_16865 [fixK].
ABSY17_22985 [regB] activates ABSY17_22980 [regA] by phosphorylation.
ABSY17_22980 [regA] induces expression of ABSY17_00310 [CYC]/ABSY17_06075 [CYC]/ABSY17_20965 [CYC], petA, ABSY17_08945 [CYTB], ABSY17_08950 [CYC1], ccoN, ccoO, ABSY17_24045 [ccoQ], ccoP, ABSY17_03830 [cydA] and cydB.

[Genes]
ABSY17_20105: ATP-binding protein [K07636; EC 2.7.13.3]
phoB (ABSY17_05785): (GenBank) phosphate regulon transcriptional regulator PhoB [K07657]
ABSY17_05760: substrate-binding domain-containing protein [K02040]
ABSY17_09075: ATP-binding protein [K07638; EC 2.7.13.3]
ABSY17_09085: response regulator transcription factor [K07659]
ABSY17_10820: DegQ family serine endoprotease [K04771; EC 3.4.21.107]
ABSY17_18080: Do family serine endopeptidase [K04771; EC 3.4.21.107]
ABSY17_23150: efflux RND transporter periplasmic adaptor subunit [K07799]
ABSY17_23145: efflux RND transporter permease subunit [K07788]
ABSY17_13855: ATP-binding protein [K07645; EC 2.7.13.3]
ABSY17_13860: response regulator [K07666]
ABSY17_08085: flagellin [K02406]
ABSY17_08090: flagellin [K02406]
ABSY17_08095: flagellin [K02406]
ABSY17_08100: flagellin [K02406]
ABSY17_08105: flagellin [K02406]
ABSY17_08110: flagellin [K02406]
motA (ABSY17_08185): (GenBank) flagellar motor stator protein MotA [K02556]
ABSY17_21575: sensor histidine kinase KdpD [K07646; EC 2.7.13.3]
ABSY17_21570: response regulator transcription factor [K07667]
kdpA (ABSY17_21590): (GenBank) potassium-transporting ATPase subunit KdpA [K01546]
kdpB (ABSY17_21585): (GenBank) potassium-transporting ATPase subunit KdpB [K01547; EC 7.2.2.6]
kdpC (ABSY17_21580): (GenBank) potassium-transporting ATPase subunit KdpC [K01548]
ABSY17_21255: sensor histidine kinase N-terminal domain-containing protein [K07649; EC 2.7.13.3]
ABSY17_21250: response regulator transcription factor [K07774]
ABSY17_09805: tripartite tricarboxylate transporter permease [K07793]
ABSY17_19605: tripartite tricarboxylate transporter permease [K07793]
ABSY17_21230: tripartite tricarboxylate transporter permease [K07793]
ABSY17_09800: tripartite tricarboxylate transporter TctB family protein [K07794]
ABSY17_19610: tripartite tricarboxylate transporter TctB family protein [K07794]
ABSY17_21235: tripartite tricarboxylate transporter TctB family protein [K07794]
ABSY17_21240: tripartite tricarboxylate transporter substrate-binding protein [K07795]
ABSY17_16290: COX15/CtaA family protein [K02259; EC 1.17.99.9]
dnaA (ABSY17_21110): (GenBank) chromosomal replication initiator protein DnaA [K02313]
ABSY17_23820: sensor histidine kinase [K14980; EC 2.7.13.3]
ABSY17_23825: response regulator transcription factor [K14981]
ABSY17_02035: CoA ester lyase [K01644; EC 4.1.3.34]
ABSY17_14555: CoA ester lyase [K01644; EC 4.1.3.34]
ABSY17_24300: CoA ester lyase [K01644; EC 4.1.3.34]
ABSY17_25145: fatty acid desaturase [K10255; EC 1.14.19.23, 1.14.19.45]
ABSY17_06845: Flp family type IVb pilin [K02651]
ABSY17_13740: Flp family type IVb pilin [K02651]
ABSY17_21070: Flp family type IVb pilin [K02651]
cpaB (ABSY17_13735): (GenBank) Flp pilus assembly protein CpaB [K02279]
cpaB (ABSY17_21060): (GenBank) Flp pilus assembly protein CpaB [K02279]
ABSY17_13730: type II and III secretion system protein family protein [K02280]
ABSY17_21055: type II and III secretion system protein family protein [K02280]
ABSY17_13705: pilus assembly protein [K02282]
ABSY17_21045: AAA family ATPase [K02282]
ABSY17_13745: CpaF family protein [K02283; EC 7.4.2.8]
ABSY17_21040: CpaF family protein [K02283; EC 7.4.2.8]
ABSY17_13750: type II secretion system F family protein [K12510]
ABSY17_21035: type II secretion system F family protein [K12510]
ABSY17_13755: type II secretion system F family protein [K12511]
ABSY17_21030: type II secretion system F family protein [K12511]
ABSY17_22935: [protein-PII] uridylyltransferase [K00990; EC 2.7.7.59]
ABSY17_12820: P-II family nitrogen regulator [K04751]
ABSY17_12725: nitrogen regulation protein NR(II) [K07708; EC 2.7.13.3]
ntrC (ABSY17_12730): (GenBank) nitrogen regulation protein NR(I) [K07712]
ABSY17_07330: glutamine synthetase family protein [K01915; EC 6.3.1.2]
ABSY17_07555: glutamine synthetase family protein [K01915; EC 6.3.1.2]
ABSY17_12790: glutamine synthetase beta-grasp domain-containing protein [K01915; EC 6.3.1.2]
glnA (ABSY17_12815): (GenBank) type I glutamate--ammonia ligase [K01915; EC 6.3.1.2]
ABSY17_19325: glutamine synthetase family protein [K01915; EC 6.3.1.2]
ABSY17_19365: glutamine synthetase family protein [K01915; EC 6.3.1.2]
ABSY17_12735: PAS domain-containing sensor histidine kinase [K13598; EC 2.7.13.3]
ABSY17_12740: sigma-54 dependent transcriptional regulator [K13599]
ABSY17_01920: thiolase domain-containing protein [K00626; EC 2.3.1.9]
ABSY17_01950: thiolase family protein [K00626; EC 2.3.1.9]
ABSY17_04855: acetyl-CoA C-acetyltransferase [K00626; EC 2.3.1.9]
ABSY17_18360: acetyl-CoA acetyltransferase [K00626; EC 2.3.1.9]
ABSY17_20160: acetyl-CoA C-acetyltransferase [K00626; EC 2.3.1.9]
rpoN (ABSY17_21890): (GenBank) RNA polymerase factor sigma-54 [K03092]
ABSY17_20585: protein-glutamate O-methyltransferase [K00575; EC 2.1.1.80]
ABSY17_22505: protein-glutamate O-methyltransferase [K00575; EC 2.1.1.80]
ABSY17_19075: globin-coupled sensor protein [K03406]
ABSY17_20560: methyl-accepting chemotaxis protein [K03406]
ABSY17_22465: methyl-accepting chemotaxis protein [K03406]
ABSY17_22480: methyl-accepting chemotaxis protein [K03406]
ABSY17_24235: methyl-accepting chemotaxis protein [K03406]
ABSY17_20580: chemotaxis protein CheW [K03408]
ABSY17_22500: chemotaxis protein CheW [K03408]
ABSY17_20575: chemotaxis protein CheA [K03407; EC 2.7.13.3]
ABSY17_22495: chemotaxis protein CheA [K03407; EC 2.7.13.3]
ABSY17_08585: response regulator [K03413]
ABSY17_20570: response regulator [K03413]
ABSY17_20595: response regulator [K03413]
ABSY17_22490: response regulator [K03413]
ABSY17_22515: response regulator [K03413]
ABSY17_20590: chemotaxis response regulator protein-glutamate methylesterase [K03412; EC 3.1.1.61, 3.5.1.44]
ABSY17_22510: chemotaxis response regulator protein-glutamate methylesterase [K03412; EC 3.1.1.61, 3.5.1.44]
ABSY17_11810: HAMP domain-containing sensor histidine kinase [K07716; EC 2.7.13.3]
ABSY17_18060: ATP-binding protein [K07716; EC 2.7.13.3]
ABSY17_12305: PleD family two-component system response regulator [K02488; EC 2.7.7.65]
ABSY17_18255: PAS domain-containing sensor histidine kinase [K11357; EC 2.7.13.3]
ABSY17_12300: response regulator [K11443]
cckA (ABSY17_14410): (GenBank) cell cycle histidine kinase CckA [K13587; EC 2.7.13.3]
chpT (ABSY17_08590): (GenBank) histidine phosphotransferase ChpT [K13588]
ctrA (ABSY17_08580): (GenBank) response regulator transcription factor CtrA [K13584]
ABSY17_15000: response regulator transcription factor [K13584]
cpdR (ABSY17_07720): (GenBank) cell cycle two-component system response regulator CpdR [K13589]
ABSY17_02590: TRAP transporter substrate-binding protein [K11688]
dctP (ABSY17_03715): (GenBank) TRAP transporter substrate-binding protein DctP [K11688]
ABSY17_07385: TRAP transporter substrate-binding protein [K11688]
ABSY17_07550: TRAP transporter substrate-binding protein [K11688]
dctP (ABSY17_23380): (GenBank) TRAP transporter substrate-binding protein DctP [K11688]
ABSY17_02600: TRAP transporter small permease [K11689]
ABSY17_07395: TRAP transporter small permease subunit [K11689]
ABSY17_07540: TRAP transporter small permease subunit [K11689]
ABSY17_02595: TRAP transporter large permease [K11690]
ABSY17_07390: TRAP transporter large permease subunit [K11690]
ABSY17_07545: TRAP transporter large permease subunit [K11690]
ABSY17_23390: TRAP transporter large permease [K11690]
ABSY17_04345: PAS domain S-box protein [K14986; EC 2.7.13.3]
fixJ (ABSY17_04350): (GenBank) response regulator FixJ [K14987]
ABSY17_04360: helix-turn-helix domain-containing protein [K15861]
ABSY17_16865: cyclic nucleotide-binding domain-containing protein [K15861]
ABSY17_00740: Crp/Fnr family transcriptional regulator [K10914]
ABSY17_22985: ActS/PrrB/RegB family redox-sensitive histidine kinase [K15011; EC 2.7.13.3]
ABSY17_22980: ActR/PrrA/RegA family redox response regulator transcription factor [K15012]
petA (ABSY17_08940): (GenBank) ubiquinol-cytochrome c reductase iron-sulfur subunit [K00411; EC 7.1.1.8]
ABSY17_08945: cytochrome b/b6 [K00412]
ABSY17_08950: cytochrome c1 [K00413]
ABSY17_00310: c-type cytochrome [K08738]
ABSY17_06075: cytochrome c family protein [K08738]
ABSY17_20965: cytochrome c family protein [K08738]
ccoN (ABSY17_24055): (GenBank) cytochrome-c oxidase, cbb3-type subunit I [K00404; EC 7.1.1.9]
ccoO (ABSY17_24050): (GenBank) cytochrome-c oxidase, cbb3-type subunit II [K00405]
ABSY17_24045: cbb3-type cytochrome c oxidase subunit 3 [K00407]
ccoP (ABSY17_24040): (GenBank) cytochrome-c oxidase, cbb3-type subunit III [K00406]
ABSY17_03830: cytochrome ubiquinol oxidase subunit I [K00425; EC 7.1.1.7]
cydB (ABSY17_03825): (GenBank) cytochrome d ubiquinol oxidase subunit II [K00426; EC 7.1.1.7]
ABSY17_15340: TolC family outer membrane protein [K12340]
ABSY17_03210: polysaccharide biosynthesis/export family protein [K01991]
ABSY17_16315: polysaccharide biosynthesis/export family protein [K01991]
ABSY17_24700: low molecular weight protein-tyrosine-phosphatase [K25307; EC 3.1.3.48]
ABSY17_16310: exopolysaccharide transport family protein [K16692; EC 2.7.10.3]
ABSY17_13465: acetyl-CoA C-acyltransferase [K00632; EC 2.3.1.16]
